Histidine metabolism in an organism or community that the file does not name
Subsystem of Model Exported from COBRA Toolbox (emilpaulitz/PCM), a genome-scale metabolic model of an organism or community that the file does not name. It holds 8 reactions and 7 genes.

1. 1-(5-phospho-D-ribosyl)-ATP:diphosphate phospho-alpha-D-ribosyl-transferase, EC 2.4.2.17
   Diphosphate, Pyrophosphate + 1-(5-Phospho-D-ribosyl)-ATP ⇌ Adenosine 5-triphosphate + 6 H+, proton + 5-Phosphoribosyl 1-pyrophosphate  (chloroplast)
   Genes: ATAre_2_1G18560 or ATAre_2_1G51920

2. 5-Amino-2-oxopentanoate:2-oxoglutarate aminotransferase, EC 2.6.1.9
   alpha-Ketoglutarate, 2-Oxoglutarate + H+, proton + L-Histidinol phosphate ⇌ Glutamate + 3-(Imidazol-4-yl)-2-oxopropyl phosphate  (chloroplast)
   Genes: ATAre_2_1G63850 or ATAre_2_4G27790

3. L-histidinol-phosphate phosphohydrolase, EC 3.1.3.15
   H2O, water + L-Histidinol phosphate → Orthophosphate + 2 H+, proton + L-histidinol  (chloroplast)

4. D-erythro-1-(Imidazol-4-yl)glycerol 3-phosphate hydro-lyase, EC 4.2.1.19
   D-erythro-1-(Imidazol-4-yl)glycerol 3-phosphate → H2O, water + 3-(Imidazol-4-yl)-2-oxopropyl phosphate  (chloroplast)
   Genes: ATAre_2_3G31570 or ATAre_2_4G22190

5. Phosphoribosyl-ATP pyrophosphohydrolase, EC 3.6.1.31
   H2O, water + 1-(5-Phospho-D-ribosyl)-ATP → Diphosphate, Pyrophosphate + 3 H+, proton + Phosphoribosyl-AMP  (chloroplast)

6. 1-(5-phospho-D-ribosyl)-AMP 1,6-hydrolase, EC 3.5.4.19
   H2O, water + Phosphoribosyl-AMP → 5-(5-Phospho-D-ribosylaminoformimino)-1-(5-phosphoribosyl)-imidazole-4-carboxamide  (chloroplast)

7. N-(5'-phospho-D-ribosylformimino)-5-amino-1- (5''-phospho-D-ribosyl)-4-imidazolecarboxamide ketol-isomerase;, EC 5.3.1.16
   5-(5-Phospho-D-ribosylaminoformimino)-1-(5-phosphoribosyl)-imidazole-4-carboxamide → N-(5'-Phospho-D-1'-ribulosylformimino)-5-amino-1-(5''-phospho-D-ribosyl)-4-imidazolecarboxamide  (chloroplast)

8. 5-[(5-phospho-1-deoxy-D-ribulos-1-ylamino)methylideneamino]-1-(5-phospho-beta-D-ribosyl)imidazole-4-carboxamide D-erythro-1-(imidazol-4-yl)glycerol 3-phosphate-lyase (L-glutamine-hydrolysing; 5-amino-1-(5-phospho-beta-D-ribosyl)imidazole-4-carboxamide-forming), EC 4.3.2.10
   Glutamine + N-(5'-Phospho-D-1'-ribulosylformimino)-5-amino-1-(5''-phospho-D-ribosyl)-4-imidazolecarboxamide → Glutamate + 3 H+, proton + D-erythro-1-(Imidazol-4-yl)glycerol 3-phosphate + 5-amino-1-(5-phospho-D-ribosyl)imidazole-4-carboxamide  (chloroplast)
   Genes: ATAre_2_4G33770

Genes: ATAre_2_1G18560, ATAre_2_1G51920, ATAre_2_1G63850, ATAre_2_4G27790, ATAre_2_3G31570, ATAre_2_4G22190, ATAre_2_4G33770